Carotenoid biosynthesis in Tolumonas auensis (strain DSM 9187 / TA4)
Subsystem of Path2Models BMID000000141974, a genome-scale metabolic model of Tolumonas auensis (strain DSM 9187 / TA4). It holds 4 reactions and 2 genes.
The model assigns no subsystems; reactions are grouped by the KEGG pathway of their KEGG reaction, so a group may be only a fragment of its pathway. Arrows are two-way because the pipeline did not curate directions.

- 2 Farnesyl diphosphate <=> diphosphate(3-) + presqualene diphosphate in the intracellular. farnesyl-diphosphate:farnesyl-diphosphate farnesyltransferase (EC 2.5.1.-, 2.5.1.103, 2.5.1.21, 2.5.1.96), encoded by Tola_2974 or MetaCyc_GHEF_3094_MONOMER.
- diphosphate(3-) + all-trans-phytoene <=> (1R,2R,3R)-prephytoene diphosphate in the intracellular. prephytoene diphosphate:geranylgeranyl-diphosphate geranylgeranyltransferase (EC 2.5.1.32, 2.5.1.99), encoded by MetaCyc_GHEF_3094_MONOMER.
- diphosphate(3-) + 15-cis-phytoene <=> (1R,2R,3R)-prephytoene diphosphate in the intracellular. prephytoene diphosphate:geranylgeranyl-diphosphate geranylgeranyltransferase (EC 2.5.1.32), encoded by MetaCyc_GHEF_3094_MONOMER.
- 2 Geranylgeranyl diphosphate <=> diphosphate(3-) + (1R,2R,3R)-prephytoene diphosphate in the intracellular. Geranylgeranyl-diphosphate:geranylgeranyl-diphosphate geranylgeranyltransferase (EC 2.5.1.32, 2.5.1.99), no gene assigned.